SRR22360839_bin.3 (ParkinsonLab/Chicken_microbiome): L-phenylalanine degradation II (anaerobic)
Organism: an organism or community that the file does not name
3 reactions and 1 gene.

1. L-Tryptophan:2-oxoglutarate aminotransferase, EC 2.6.1.1, 2.6.1.57, 2.6.1.27
   2-Oxoglutarate + L-Tryptophan <-> L-Glutamate + Indolepyruvate  (cytosol)
   Genes: k141_124059_1095_19
   KEGG R00684; MetaNetX MNXR104947

2. L-Phenylalanine:2-oxoglutarate aminotransferase, EC 2.6.1.1, 2.6.1.57, 2.6.1.27
   2-Oxoglutarate + L-Phenylalanine <-> L-Glutamate + Phenylpyruvate  (cytosol)
   Genes: k141_124059_1095_19
   MetaNetX MNXR102631

3. 5-Hydroxy-L-tryptophan:2-oxoglutarate aminotransferase, EC 2.6.1.1, 2.6.1.57, 2.6.1.27
   2-Oxoglutarate + 5-Hydroxy-L-tryptophan <-> L-Glutamate + 5-Hydroxyindolepyruvate  (cytosol)
   Genes: k141_124059_1095_19
   MetaNetX MNXR107675